A KEGG organism pathway
Organism: Clostridium perfringens 13 (Prokaryotes > Bacteria > Clostridia > Clostridium)
Genes are placed on KEGG's reference pathway by orthology. The organism may not use every step.

Reaction sequence 1 (genes listed for only part of it)
1. Malonyl-[acyl-carrier protein] => Malonyl-[acp] methyl ester. Reaction R09543. No gene is listed for this step.
2. Malonyl-[acp] methyl ester => 3-Ketoglutaryl-[acp] methyl ester. Malonyl-[acp] methyl ester + Malonyl-[acyl-carrier protein] <=> 3-Ketoglutaryl-[acp] methyl ester + CO2 + Acyl-carrier protein (R10115, EC 2.3.1.179). Catalysed by 3-oxoacyl-[acyl-carrier-protein] synthase II: CPE1071.
3. 3-Ketoglutaryl-[acp] methyl ester => 3-Hydroxyglutaryl-[acp] methyl ester. 3-Ketoglutaryl-[acp] methyl ester + NADPH + H+ <=> 3-Hydroxyglutaryl-[acp] methyl ester + NADP+ (R10116, EC 1.1.1.100). Catalysed by 3-oxoacyl-[acyl-carrier protein] reductase: CPE1070, CPE1927.
4. 3-Hydroxyglutaryl-[acp] methyl ester => Enoylglutaryl-[acp] methyl ester. 3-Hydroxyglutaryl-[acp] methyl ester <=> Enoylglutaryl-[acp] methyl ester + H2O (R10117, EC 4.2.1.59). Catalysed by 3-hydroxyacyl-[acyl-carrier-protein] dehydratase: CPE1073.
5. Enoylglutaryl-[acp] methyl ester => Glutaryl-[acp] methyl ester. Reaction R10118. No gene is listed for this step.
6. Glutaryl-[acp] methyl ester => 3-Ketopimeloyl-[acp] methyl ester. Glutaryl-[acp] methyl ester + Malonyl-[acyl-carrier protein] <=> 3-Ketopimeloyl-[acp] methyl ester + CO2 + Acyl-carrier protein (R10119, EC 2.3.1.179). Catalysed by 3-oxoacyl-[acyl-carrier-protein] synthase II: CPE1071.
7. 3-Ketopimeloyl-[acp] methyl ester => 3-Hydroxypimeloyl-[acp] methyl ester. 3-Ketopimeloyl-[acp] methyl ester + NADPH + H+ <=> 3-Hydroxypimeloyl-[acp] methyl ester + NADP+ (R10120, EC 1.1.1.100). Catalysed by 3-oxoacyl-[acyl-carrier protein] reductase: CPE1070, CPE1927.
8. 3-Hydroxypimeloyl-[acp] methyl ester => Enoylpimeloyl-[acp] methyl ester. 3-Hydroxypimeloyl-[acp] methyl ester <=> Enoylpimeloyl-[acp] methyl ester + H2O (R10121, EC 4.2.1.59). Catalysed by 3-hydroxyacyl-[acyl-carrier-protein] dehydratase: CPE1073.
9. Enoylpimeloyl-[acp] methyl ester => Pimeloyl-[acyl-carrier protein] methyl ester. Reaction R10122. No gene is listed for this step.
10. Pimeloyl-[acyl-carrier protein] methyl ester => Pimeloyl-[acyl-carrier protein]. Reaction R09725. No gene is listed for this step.

Further reactions
- 7,8-Diaminononanoate => Dethiobiotin. ATP + 7,8-Diaminononanoate + CO2 <=> ADP + Orthophosphate + Dethiobiotin (R03182, EC 6.3.3.3). Catalysed by dethiobiotin synthetase: CPE1543.
- Dethiobiotin => Biotin. Dethiobiotin + Sulfur donor + 2 S-Adenosyl-L-methionine + 2 e- + 2 H+ <=> Biotin + 2 L-Methionine + 2 5'-Deoxyadenosine (R01078, EC 2.8.1.6). Catalysed by biotin synthase: CPE1544, CPE2460.
- 8-Amino-7-(carboxyamino)nonanoate => Dethiobiotin. 8-Amino-7-(carboxyamino)nonanoate + ATP <=> Dethiobiotin + ADP + Orthophosphate (R12934, EC 6.3.3.3). Catalysed by dethiobiotin synthetase: CPE1543.
- Biotin => Biotinyl-5'-AMP. ATP + Biotin <=> Diphosphate + Biotinyl-5'-AMP (R01074, EC 6.3.4.15). Catalysed by BirA family transcriptional regulator, biotin operon repressor / biotin---[acetyl-CoA-carboxylase] ligase: CPE0673.
- Biotinyl-5'-AMP => Holo-[carboxylase]. Biotinyl-5'-AMP + Apo-[carboxylase] <=> AMP + Holo-[carboxylase] (R05145, EC 6.3.4.15). Catalysed by BirA family transcriptional regulator, biotin operon repressor / biotin---[acetyl-CoA-carboxylase] ligase: CPE0673.

The pathway described above: Biotin metabolism - Clostridium perfringens 13
KEGG pathway cpe00780
Class: Metabolism > Metabolism of cofactors and vitamins

Biotin (vitamin H or vitamin B7) is the essential cofactor of biotin-dependent carboxylases, such as pyruvate carboxylase and acetyl-CoA carboxylase. Mammals cannot synthesize biotin, while in bacteria, fungi, and plants it is synthesized from pimelate thioester through different pathways. In E. coli and many organisms, pimelate thioester is derived from malonyl-ACP. The pathway starts with the methylation to malonyl-ACP methyl ester, followed by the fatty acid chain elongation cycle to form pimeloyl-ACP methyl ester, which is then demethylated to form pimeloyl-ACP. Pimeloyl-ACP is converted to biotin through the final four steps in the biotin bicyclic ring assembly, which are conserved among biotin-producing organisms. In B. subtilis, biotin is derived from pimeloyl-ACP formed by oxidative cleavage of long-chain acyl-ACPs. Some bacteria synthesize biotin from pimeloyl-CoA derived from pimelate. Biotin is covalently attached to biotin-dependent carboxylase by biotin protein ligase, also known as holocarboxylase synthase in mammals, to form an active holocarboxylase. After degradation of the biotinylated carboxylase into biocytin, it is further degraded by biotinidase to release free biotin, which is recycled in holocarboxylase synthesis. Biotin is catabolized by beta-oxidation of the valeric acid side chain or oxidation of sulfur in the heterocyclic ring.
